Purine synthesis in Salmonella enterica subsp enterica serovar Anatum str 06 0532
Subsystem of AGORA2 Salmonella enterica subsp enterica serovar Anatum str 06 0532, a genome-scale metabolic model of Salmonella enterica subsp enterica serovar Anatum str 06 0532, version 2.01. It holds 13 reactions and 14 genes.

1. adenylsuccinate lyase (ADSL1r), EC 4.3.2.2
   N6-(1,2-Dicarboxyethyl)-AMP <=> AMP + Fumarate  (cytosol)
   Genes: (L089_RS0119025 or WP_000423761.1) or (WP_000423761.1 or L089_RS0119025)

2. adenylosuccinate lyase (ADSL2r), EC 4.3.2.2
   (S)-2-[5-Amino-1-(5-phospho-D-ribosyl)imidazole-4-carboxamido]succinate <=> 5-Amino-1-(5-Phospho-D-ribosyl)imidazole-4-carboxamide + Fumarate  (cytosol)
   Genes: (L089_RS0119025 or WP_000423761.1) or (WP_000423761.1 or L089_RS0119025)

3. Phosphoribosylaminoimidazolecarboxamide Formyltransferase (AICART), EC 2.1.2.3
   10-Formyltetrahydrofolate + 5-Amino-1-(5-Phospho-D-ribosyl)imidazole-4-carboxamide <=> 5-Formamido-1-(5-phospho-D-ribosyl)imidazole-4-carboxamide + 5,6,7,8-Tetrahydrofolate  (cytosol)
   Genes: 1328326.3.77_12.peg

4. IMP Cyclohydrolase (IMPC), EC 2.1.2.3, 3.5.4.10
   Water + IMP <=> 5-Formamido-1-(5-phospho-D-ribosyl)imidazole-4-carboxamide  (cytosol)
   Genes: 1328326.3.77_12.peg

5. Glutamine Phosphoribosyldiphosphate Amidotransferase (GLUPRT), EC 2.4.2.14
   L-glutamine + Water + 5-Phospho-alpha-D-ribose 1-diphosphate => L-glutamate + Diphosphate + 5-Phospho-beta-D-ribosylamine  (cytosol)
   Genes: 1328326.3.1367.peg

6. phosphoribosylglycinamide synthetase (PRAGS), EC 6.3.4.13
   ATP + Glycine + 5-Phospho-beta-D-ribosylamine => ADP + N1-(5-Phospho-D-ribosyl)glycinamide + proton + hydrogenphosphate  (cytosol)
   Genes: 1328326.3.76.peg

7. phosphoribosylglycinamide formyltransferase, irreversible (GARFTi), EC 2.1.2.2
   10-Formyltetrahydrofolate + N1-(5-Phospho-D-ribosyl)glycinamide => N2-Formyl-N1-(5-phospho-D-ribosyl)glycinamide + proton + 5,6,7,8-Tetrahydrofolate  (cytosol)
   Genes: 1328326.3.3090_3.peg or 1328326.3.3180_4.peg

8. Phosphoribosylformylglycinamidine Synthase (PRFGS), EC 6.3.5.3
   ATP + N2-Formyl-N1-(5-phospho-D-ribosyl)glycinamide + L-glutamine + Water => ADP + 2-(Formamido)-N1-(5-phospho-D-ribosyl)acetamidine + L-glutamate + proton + hydrogenphosphate  (cytosol)
   Genes: 1328326.3.1532_5_6.peg or 1328326.3.1532_5_6.peg

9. phosphoribosylaminoimidazole synthase (PRAIS), EC 6.3.3.1
   ATP + 2-(Formamido)-N1-(5-phospho-D-ribosyl)acetamidine => ADP + 5-amino-1-(5-phospho-D-ribosyl)imidazole + 2 proton + hydrogenphosphate  (cytosol)
   Genes: 1328326.3.3089_8.peg

10. Phosphoribosylaminoimidazole carboxylase (AIRC4), EC 4.1.1.21
   5-amino-1-(5-phospho-D-ribosyl)imidazole + ATP + Bicarbonate => 5-amino-1-(5-phospho-D-ribosyl)imidazole-4-carboxylate + ADP + proton + hydrogenphosphate  (cytosol)
   Genes: 1328326.3.2782_9.peg

11. phosphoribosylaminoimidazolesuccinocarboxamide synthase (PRASCSi), EC 6.3.2.6
   5-amino-1-(5-phospho-D-ribosyl)imidazole-4-carboxylate + L-aspartate + ATP => (S)-2-[5-Amino-1-(5-phospho-D-ribosyl)imidazole-4-carboxamido]succinate + ADP + proton + hydrogenphosphate  (cytosol)
   Genes: 1328326.3.3074_10.peg

12. GAR transformylase-T (GART), EC 2.1.2.-
   ATP + Formate + N1-(5-Phospho-D-ribosyl)glycinamide => ADP + N2-Formyl-N1-(5-phospho-D-ribosyl)glycinamide + proton + hydrogenphosphate  (cytosol)
   Genes: WP_000173429.1 or L089_RS0115845

13. Insosine Kinase (INSK), EC 2.7.1.73
   ATP + Inosine => ADP + proton + IMP  (cytosol)
   Genes: L089_RS0113670